Lipoic acid metabolism in Homo sapiens
Subsystem of ecModel (SysBioChalmers/EnzymeConstrained_humanModels), a genome-scale metabolic model of Homo sapiens. It holds 8 reactions and 3 genes.

reaction | equation | compartment | EC | gene rule | PMID
(No1) | ATP [cytosol] + lipoic acid [cytosol] + 1.4172e-07 prot_Q9Y234 [extracellular] -> lipoyl-AMP [cytosol] + PPi [cytosol] | several | - | LIPT1 | -
(No1) | apoA1 [cytosol] + lipoyl-AMP [cytosol] + 1.4172e-07 prot_Q9Y234 [extracellular] -> N6-(lipoyl)lysine [cytosol] + AMP [cytosol] | several | - | LIPT1 | -
(arm) | 2 H+ + octanoyl-[ACP] + 2 PAPS + 2 SAM -> pmet_HMR_6400 | cytosol | - | LIAS or LIPT2 | -
(No1) | pmet_HMR_6400 [cytosol] + 1.213e-06 prot_O43766 [extracellular] -> 2 5-deoxyadenosine [cytosol] + lipoyl-[ACP] [cytosol] + 2 methionine [cytosol] + 2 PAP [cytosol] | several | - | LIAS | -
(No1) | apoA1 [cytosol] + lipoyl-[ACP] [cytosol] + 0.0013889 prot_A6NK58 [extracellular] -> [ACP] [cytosol] + N6-(lipoyl)lysine [cytosol] | several | - | LIPT2 | -
(No2) | pmet_HMR_6400 [cytosol] + 0.0013889 prot_A6NK58 [extracellular] -> 2 5-deoxyadenosine [cytosol] + lipoyl-[ACP] [cytosol] + 2 methionine [cytosol] + 2 PAP [cytosol] | several | - | LIPT2 | -
(No1) | apoA1 [cytosol] + octanoyl-[ACP] [cytosol] + 0.0013889 prot_A6NK58 [extracellular] -> [ACP] [cytosol] + N6-(octanoyl)lysine [cytosol] | several | - | LIPT2 | -
(No1) | N6-(octanoyl)lysine [cytosol] + 2 H+ [cytosol] + 2 PAPS [cytosol] + 2 SAM [cytosol] + 1.213e-06 prot_O43766 [extracellular] -> N6-(lipoyl)lysine [cytosol] + 2 5-deoxyadenosine [cytosol] + 2 methionine [cytosol] + 2 PAP [cytosol] | several | - | LIAS | -

Genes: LIPT1, LIAS, LIPT2